Pathway: Nitrogen cycle - Pseudomonas sp. Os17
KEGG pathway psos01310
Organism: Pseudomonas sp. Os17 (Prokaryotes > Bacteria > other Gammaproteobacteria > Pseudomonas)
Derived from the reference map by orthology, which does not show that the pathway is active here.
Class: Pathway map

This map is essentially the same as map00910 Nitrogen metabolism, but an emphasis here is how chemical compounds are transformed as a biogeochemical cycle and how different microorganisms are involved in specific transformation processes represented by KEGG module M numbers. They include: nitrogen fixation of converting atmospheric nitrogen to ammonia by diazotrophs, such as Rhizobium and Klebsiella, nitrification or oxidation of ammonia to nitrite and nitrate by denitrifying bacteria, such as Nitrosospira, denitrification or reduction of nitrate ultimately to molecular nitrogen by denitrifying bacteria, such as Pseudomonas, dissimilatory nitrate reduction from nitrate to ammonia by many bacteria including Enterobacteria, and annamox or anaerobic ammonium oxidation for conversion of nitrite and ammonium ion directly to molecular nitrogen by certain Planctomycetota. In the nitrogen cycle, eukaryotes are involved only in the energy-consuming assimilatory nitrate reduction. More details of organism groups responsible for each transformation step can be viewed from Taxonomy mapping.

Assimilatory nitrate reduction, nitrate => ammonia (module M00531, complete in this genome)
(1) Nitrate => Nitrite. Nitrite + Acceptor + H2O <=> Nitrate + Reduced acceptor (R00798, EC 1.7.99.-). Catalysed by assimilatory nitrate reductase catalytic subunit: POS17_1886.
(2) Nitrite => Ammonia. Ammonia + 3 NAD+ + 2 H2O <=> Nitrite + 3 NADH + 3 H+ (R00787, EC 1.7.1.4). Catalysed by nitrite reductase [NAD(P)H] small subunit: nasE (POS17_1887); nitrite reductase [NAD(P)H] large subunit: POS17_1888. Alternatively: Ammonia + 3 NADP+ + 2 H2O <=> Nitrite + 3 NADPH + 3 H+ (R00789, EC 1.7.1.4). Catalysed by nitrite reductase [NAD(P)H] small subunit: nasE; nitrite reductase [NAD(P)H] large subunit: POS17_1888.

Further reactions
Nitrite => Nitric oxide. Nitric oxide + H2O + Ferricytochrome c <=> Nitrite + Ferrocytochrome c + H+ (R00783, EC 1.7.2.1). Catalysed by nitrite reductase (NO-forming): POS17_5442.
Nitrite => Nitric oxide. Nitric oxide + H2O + Oxidized azurin <=> Nitrite + Reduced azurin + H+ (R00785, EC 1.7.2.1). Catalysed by nitrite reductase (NO-forming): POS17_5442.

Modules complete in this genome
Assimilatory nitrate reduction, nitrate => ammonia (M00531)
